Metabolic pathways - Streptomyces auratus (part 3 of 8)
KEGG pathway sauh01100
Organism: Streptomyces auratus (Prokaryotes > Bacteria > Actinomycetota > Streptomyces)
The steps and any description are KEGG's general ones. This genome's genes are matched to them by orthology.

## Leucine biosynthesis, 2-oxoisovalerate => 2-oxoisocaproate (module M00432, complete in this genome)
3. (2R,3S)-3-Isopropylmalate <=> 4-Methyl-2-oxopentanoate. (2R,3S)-3-Isopropylmalate + NAD+ <=> (2S)-2-Isopropyl-3-oxosuccinate + NADH + H+ (R04426, EC 1.1.1.85). Catalysed by 3-isopropylmalate dehydrogenase: SU9_024870. Then: 4-Methyl-2-oxopentanoate + CO2 <=> (2S)-2-Isopropyl-3-oxosuccinate (R01652). Non-enzymatic.

## Lipoic acid biosynthesis, plants and bacteria, octanoyl-ACP => dihydrolipoyl-E2/H (module M00881, complete in this genome)
1. Octanoyl-[acp] <=> [Lipoyl-carrier protein E2]-N6-octanoyl-L-lysine. Octanoyl-[acp] + Lipoyl-carrier protein E2 <=> [Lipoyl-carrier protein E2]-N6-octanoyl-L-lysine + Acyl-carrier protein (R12427, EC 2.3.1.181). Catalysed by lipoyl(octanoyl) transferase: lipB (SU9_008835).
2. [Lipoyl-carrier protein E2]-N6-octanoyl-L-lysine <=> Enzyme N6-(dihydrolipoyl)lysine. [Lipoyl-carrier protein E2]-N6-octanoyl-L-lysine + [Fe-S] cluster scaffold protein carrying a [4Fe-4S]2+ cluster + 2 S-Adenosyl-L-methionine + 2 Reduced [2Fe-2S] ferredoxin + 8 H+ <=> Enzyme N6-(dihydrolipoyl)lysine + [Fe-S] cluster scaffold protein + 2 Hydrogen sulfide + 4 Fe2+ + 2 L-Methionine + 2 5'-Deoxyadenosine + 2 Oxidized [2Fe-2S] ferredoxin (R12423, EC 2.8.1.8). Catalysed by lipoyl synthase: lipA (SU9_008840).
3. From the substrate of step 1: Octanoyl-[acp] <=> [Glycine cleavage system H]-N6-octanoyl-L-lysine. Octanoyl-[acp] + Glycine cleavage system H <=> [Glycine cleavage system H]-N6-octanoyl-L-lysine + Acyl-carrier protein (R12428, EC 2.3.1.181). Catalysed by lipoyl(octanoyl) transferase: lipB.
4. [Glycine cleavage system H]-N6-octanoyl-L-lysine <=> Dihydrolipoylprotein. [Glycine cleavage system H]-N6-octanoyl-L-lysine + [Fe-S] cluster scaffold protein carrying a [4Fe-4S]2+ cluster + 2 S-Adenosyl-L-methionine + 2 Reduced [2Fe-2S] ferredoxin + 8 H+ <=> Dihydrolipoylprotein + [Fe-S] cluster scaffold protein + 2 Hydrogen sulfide + 4 Fe2+ + 2 L-Methionine + 2 5'-Deoxyadenosine + 2 Oxidized [2Fe-2S] ferredoxin (R12424, EC 2.8.1.8). Catalysed by lipoyl synthase: lipA.

## Proline metabolism (module M00972, complete in this genome)
1. L-Ornithine <=> L-Glutamate 5-semialdehyde. L-Ornithine + 2-Oxoglutarate <=> L-Glutamate 5-semialdehyde + L-Glutamate (R00667, EC 2.6.1.13). Catalysed by ornithine--oxo-acid transaminase: rocD (SU9_011430), rocD (SU9_018230), rocD (SU9_021040), SU9_029435.
2. L-Glutamate 5-semialdehyde <=> (S)-1-Pyrroline-5-carboxylate. L-Glutamate 5-semialdehyde <=> (S)-1-Pyrroline-5-carboxylate + H2O (R03314). Non-enzymatic.
3. (S)-1-Pyrroline-5-carboxylate <=> L-Proline. L-Proline + NAD+ <=> (S)-1-Pyrroline-5-carboxylate + NADH + H+ (R01248, EC 1.5.1.2). Catalysed by pyrroline-5-carboxylate reductase: proC (SU9_019510). Alternatively: L-Proline + NADP+ <=> (S)-1-Pyrroline-5-carboxylate + NADPH + H+ (R01251, EC 1.5.1.2). Catalysed by pyrroline-5-carboxylate reductase: proC.
4. L-Proline <=> (S)-1-Pyrroline-5-carboxylate. L-Proline + Quinone <=> (S)-1-Pyrroline-5-carboxylate + Hydroquinone (R01253, EC 1.5.5.2). Catalysed by proline dehydrogenase: SU9_024850.

## Guanine ribonucleotide degradation, GMP => Urate (module M00959, complete in this genome)
1. GMP <=> Guanosine. GMP + H2O <=> Guanosine + Orthophosphate (R01227, EC 3.1.3.5). Catalysed by 5'-nucleotidase: SU9_005570, SU9_019830; 5'-nucleotidase: SU9_012105.
2. Guanosine <=> Guanine. Guanosine + Orthophosphate <=> Guanine + alpha-D-Ribose 1-phosphate (R02147, EC 2.4.2.1). Catalysed by purine-nucleoside phosphorylase: SU9_021720; purine-nucleoside/S-methyl-5'-thioadenosine phosphorylase / adenosine deaminase: pgeF.
3. Guanine <=> Xanthine. Guanine + H2O <=> Xanthine + Ammonia (R01676, EC 3.5.4.3). Catalysed by guanine deaminase: SU9_004230.
4. Xanthine <=> Urate. Reaction R02103 (SU9_001425, SU9_027890, SU9_030375, SU9_032565, SU9_001420, SU9_027885, SU9_030370, SU9_032560, SU9_001415, SU9_027880, SU9_030365, SU9_032555), as in step 1 of module M00546.

## Serine biosynthesis, glycerate-3P => serine (module M00020, complete in this genome)
1. 3-Phospho-D-glycerate <=> 3-Phosphonooxypyruvate. 3-Phospho-D-glycerate + NAD+ <=> 3-Phosphonooxypyruvate + NADH + H+ (R01513, EC 1.1.1.95). Catalysed by D-3-phosphoglycerate dehydrogenase / 2-oxoglutarate reductase: SU9_024825.
2. 3-Phosphonooxypyruvate <=> O-Phospho-L-serine. O-Phospho-L-serine + 2-Oxoglutarate <=> 3-Phosphonooxypyruvate + L-Glutamate (R04173, EC 2.6.1.52). Catalysed by phosphoserine aminotransferase: serC (SU9_020390).
3. O-Phospho-L-serine <=> L-Serine. O-Phospho-L-serine + H2O <=> L-Serine + Orthophosphate (R00582, EC 3.1.3.3). Catalysed by phosphoserine phosphatase: serB (SU9_007005), SU9_017435.

## C10-C20 isoprenoid biosynthesis, bacteria (module M00364, complete in this genome)
1. Dimethylallyl diphosphate + Isopentenyl diphosphate <=> Geranyl diphosphate. Dimethylallyl diphosphate + Isopentenyl diphosphate <=> Diphosphate + Geranyl diphosphate (R01658, EC 2.5.1.1). Catalysed by geranylgeranyl diphosphate synthase, type I: SU9_029410.
2. Geranyl diphosphate + Isopentenyl diphosphate <=> trans,trans-Farnesyl diphosphate. Geranyl diphosphate + Isopentenyl diphosphate <=> Diphosphate + trans,trans-Farnesyl diphosphate (R02003, EC 2.5.1.10). Catalysed by geranylgeranyl diphosphate synthase, type I: SU9_029410.
3. trans,trans-Farnesyl diphosphate + Isopentenyl diphosphate <=> Geranylgeranyl diphosphate. trans,trans-Farnesyl diphosphate + Isopentenyl diphosphate <=> Diphosphate + Geranylgeranyl diphosphate (R02061, EC 2.5.1.29). Catalysed by geranylgeranyl diphosphate synthase, type I: SU9_029410.

## Proline biosynthesis, glutamate => proline (module M00015, complete in this genome)
1. L-Glutamate <=> L-Glutamyl 5-phosphate. ATP + L-Glutamate <=> ADP + L-Glutamyl 5-phosphate (R00239, EC 2.7.2.11). Catalysed by glutamate 5-kinase: SU9_010820.
2. L-Glutamyl 5-phosphate <=> L-Glutamate 5-semialdehyde. L-Glutamate 5-semialdehyde + Orthophosphate + NADP+ <=> L-Glutamyl 5-phosphate + NADPH + H+ (R03313, EC 1.2.1.41). Catalysed by glutamate-5-semialdehyde dehydrogenase: SU9_010810.
3. L-Glutamate 5-semialdehyde <=> (S)-1-Pyrroline-5-carboxylate. L-Glutamate 5-semialdehyde <=> (S)-1-Pyrroline-5-carboxylate + H2O (R03314). Non-enzymatic.
4. (S)-1-Pyrroline-5-carboxylate <=> L-Proline. Reaction R01251 (proC), as in step 3 of module M00972.

## Propanoyl-CoA metabolism, propanoyl-CoA => succinyl-CoA (module M00741, complete in this genome)
1. Propanoyl-CoA <=> (S)-Methylmalonyl-CoA. ATP + Propanoyl-CoA + HCO3- <=> ADP + Orthophosphate + (S)-Methylmalonyl-CoA (R01859, EC 6.4.1.3). Catalysed by acetyl-CoA/propionyl-CoA/long-chain acyl-CoA carboxylase, biotin carboxylase, biotin carboxyl carrier protein: SU9_021775; propionyl-CoA/long-chain acyl-CoA carboxylase carboxyl transferase subunit: SU9_021810; acyl-CoA carboxylase epsilon subunit: SU9_021805.
2. (S)-Methylmalonyl-CoA <=> (R)-Methylmalonyl-CoA. (R)-Methylmalonyl-CoA <=> (S)-Methylmalonyl-CoA (R02765, EC 5.1.99.1). Catalysed by methylmalonyl-CoA/ethylmalonyl-CoA epimerase: mce (SU9_024140).
3. (R)-Methylmalonyl-CoA <=> Succinyl-CoA (R00833, EC 5.4.99.2). Catalysed by methylmalonyl-CoA mutase: scpA (SU9_029100), SU9_029105; methylmalonyl-CoA mutase, N-terminal domain: SU9_021435.

## Pyruvate oxidation, pyruvate => acetyl-CoA (module M00307, complete in this genome)
1. Pyruvate + Thiamin diphosphate => 2-(alpha-Hydroxyethyl)thiamine diphosphate. Pyruvate + Thiamin diphosphate <=> 2-(alpha-Hydroxyethyl)thiamine diphosphate + CO2 (R00014, EC 1.2.4.1, 2.2.1.6). Catalysed by pyruvate dehydrogenase E1 component: aceE (SU9_008795), aceE (SU9_009870); acetolactate synthase I/II/III large subunit: SU9_011740, SU9_024810, SU9_026455; acetolactate synthase I/III small subunit: ilvN.
2. 2-(alpha-Hydroxyethyl)thiamine diphosphate + Enzyme N6-(lipoyl)lysine <=> [Dihydrolipoyllysine-residue acetyltransferase] S-acetyldihydrolipoyllysine + Thiamin diphosphate (R03270, EC 1.2.4.1). Catalysed by pyruvate dehydrogenase E1 component: aceE.
3. [Dihydrolipoyllysine-residue acetyltransferase] S-acetyldihydrolipoyllysine => Acetyl-CoA + Enzyme N6-(dihydrolipoyl)lysine. Acetyl-CoA + Enzyme N6-(dihydrolipoyl)lysine <=> CoA + [Dihydrolipoyllysine-residue acetyltransferase] S-acetyldihydrolipoyllysine (R02569, EC 2.3.1.12). Catalysed by pyruvate dehydrogenase E2 component (dihydrolipoyllysine-residue acetyltransferase): sucB (SU9_008785).
- Alternative to steps 1-3: Pyruvate <=> Acetyl-CoA. Pyruvate + CoA + NAD+ <=> Acetyl-CoA + CO2 + NADH + H+ (R00209, EC 1.2.1.104). Catalysed by pyruvate dehydrogenase E1 component: aceE; dihydrolipoyl dehydrogenase: lpdA; pyruvate dehydrogenase E2 component (dihydrolipoyllysine-residue acetyltransferase): sucB. Alternatively: 2 Reduced ferredoxin + Acetyl-CoA + CO2 + 2 H+ <=> 2 Oxidized ferredoxin + Pyruvate + CoA (R01196, EC 1.2.7.11). Catalysed by 2-oxoglutarate/2-oxoacid ferredoxin oxidoreductase subunit alpha: SU9_015050; 2-oxoglutarate/2-oxoacid ferredoxin oxidoreductase subunit beta: SU9_015055.
4. Enzyme N6-(dihydrolipoyl)lysine <=> Enzyme N6-(lipoyl)lysine. Reaction R07618 (lpdA), as in step 6 of module M00009.

## Phosphatidylcholine (PC) biosynthesis, PE => PC (module M00091, complete in this genome)
1. Phosphatidylethanolamine <=> Phosphatidyl-N-methylethanolamine. S-Adenosyl-L-methionine + Phosphatidylethanolamine <=> S-Adenosyl-L-homocysteine + Phosphatidyl-N-methylethanolamine (R02056, EC 2.1.1.17). Catalysed by phosphatidylethanolamine/phosphatidyl-N-methylethanolamine N-methyltransferase: SU9_013300.
2. Phosphatidyl-N-methylethanolamine <=> Phosphatidyl-N-dimethylethanolamine. S-Adenosyl-L-methionine + Phosphatidyl-N-methylethanolamine <=> S-Adenosyl-L-homocysteine + Phosphatidyl-N-dimethylethanolamine (R03424, EC 2.1.1.71). Catalysed by phosphatidylethanolamine/phosphatidyl-N-methylethanolamine N-methyltransferase: SU9_013300.
3. Phosphatidyl-N-dimethylethanolamine <=> Phosphatidylcholine. S-Adenosyl-L-methionine + Phosphatidyl-N-dimethylethanolamine <=> S-Adenosyl-L-homocysteine + Phosphatidylcholine (R01320, EC 2.1.1.71). Catalysed by phosphatidylethanolamine/phosphatidyl-N-methylethanolamine N-methyltransferase: SU9_013300.

## Phosphatidylethanolamine (PE) biosynthesis, PA => PS => PE (module M00093, complete in this genome)
1. Phosphatidate <=> CDP-diacylglycerol. CTP + Phosphatidate <=> Diphosphate + CDP-diacylglycerol (R01799, EC 2.7.7.41). Catalysed by phosphatidate cytidylyltransferase: SU9_025360.
2. CDP-diacylglycerol <=> Phosphatidylserine. CDP-diacylglycerol + L-Serine <=> CMP + Phosphatidylserine (R01800, EC 2.7.8.8). Catalysed by CDP-diacylglycerol---serine O-phosphatidyltransferase: pssA (SU9_028695).
3. Phosphatidylserine <=> Phosphatidylethanolamine. Phosphatidylserine <=> Phosphatidylethanolamine + CO2 (R02055, EC 4.1.1.65). Catalysed by phosphatidylserine decarboxylase: SU9_028700.

## GDP-Man biosynthesis, Fru-6P => GDP-Man (module M01000, complete in this genome)
1. D-Fructose 6-phosphate <=> D-Mannose 6-phosphate. D-Mannose 6-phosphate <=> D-Fructose 6-phosphate (R00772, EC 5.3.1.8). Catalysed by mannose-6-phosphate isomerase: manA (SU9_012920).
2. D-Mannose 6-phosphate <=> D-Mannose 1-phosphate (R01818, EC 5.4.2.8). Catalysed by phosphomannomutase: SU9_012935, SU9_021715; mannose-1-phosphate guanylyltransferase / phosphomannomutase: SU9_003570.
3. D-Mannose 1-phosphate <=> GDP-mannose. GTP + D-Mannose 1-phosphate <=> Diphosphate + GDP-mannose (R00885, EC 2.7.7.13). Catalysed by mannose-1-phosphate guanylyltransferase: SU9_012985; mannose-1-phosphate guanylyltransferase / phosphomannomutase: SU9_003570.

## Phosphate acetyltransferase-acetate kinase pathway, acetyl-CoA => acetate (module M00579, complete in this genome)
1. Acetyl-CoA <=> Acetyl phosphate. Acetyl-CoA + Orthophosphate <=> CoA + Acetyl phosphate (R00230, EC 2.3.1.8). Catalysed by phosphate acetyltransferase: pta (SU9_024300).
2. Acetyl phosphate <=> Acetate. ATP + Acetate <=> ADP + Acetyl phosphate (R00315, EC 2.7.2.1). Catalysed by acetate kinase: SU9_024295.

## GDP-L-Fuc biosynthesis, GDP-Man => GDP-L-Fuc (module M01016, complete in this genome)
1. GDP-mannose <=> GDP-4-dehydro-6-deoxy-D-mannose. GDP-mannose <=> GDP-4-dehydro-6-deoxy-D-mannose + H2O (R00888, EC 4.2.1.47). Catalysed by GDPmannose 4,6-dehydratase: gmd (SU9_032385).
2. GDP-4-dehydro-6-deoxy-D-mannose <=> GDP-L-fucose. GDP-L-fucose + NADP+ <=> GDP-4-dehydro-6-deoxy-D-mannose + NADPH + H+ (R05692, EC 1.1.1.271). Catalysed by GDP-L-fucose synthase: SU9_032390.

## Reductive citrate cycle (Arnon-Buchanan cycle) (module M00173, partly present)
1. Acetyl-CoA <=> Pyruvate. Reaction R01196 (SU9_015050, SU9_015055), as in the alternative to steps 1-3 of module M00307.
2. Pyruvate <=> Phosphoenolpyruvate. ATP + Pyruvate + Orthophosphate <=> AMP + Phosphoenolpyruvate + Diphosphate (R00206, EC 2.7.9.1). Catalysed by pyruvate, orthophosphate dikinase: SU9_010370.
3. Phosphoenolpyruvate <=> Oxaloacetate. Orthophosphate + Oxaloacetate <=> H2O + Phosphoenolpyruvate + CO2 (R00345, EC 4.1.1.31). Catalysed by phosphoenolpyruvate carboxylase: ppc (SU9_013465).
- Alternative to steps 2-3: Pyruvate <=> Oxaloacetate. ATP + Pyruvate + HCO3- <=> ADP + Orthophosphate + Oxaloacetate (R00344, EC 6.4.1.1). Catalysed by pyruvate carboxylase: SU9_001385.
4. Oxaloacetate <=> (S)-Malate. Reaction R00342 (SU9_020845), as in step 10 of module M00009.
5. (S)-Malate <=> Fumarate. Reaction R01082 (SU9_022575, SU9_022565), as in step 9 of module M00009.
6. Fumarate <=> Succinate. Reaction R02164 (SU9_021395, SU9_022820, SU9_021390, SU9_022815, sdhC, SU9_021400), as in step 8 of module M00009.
7. Succinate <=> Succinyl-CoA. Reaction R00405 (sucD, sucC), as in step 7 of module M00009.
8. Succinyl-CoA <=> 2-Oxoglutarate. Reaction R01197 (SU9_015050, SU9_015055), as in the alternative to steps 4-5 of module M00009.
9. 2-Oxoglutarate <=> Isocitrate. Reaction R00267 (SU9_004685), as in step 3 of module M00009.
10. Isocitrate <=> cis-Aconitate. Reaction R01900 (acnA), as in step 2 of module M00009.
11. cis-Aconitate <=> Citrate. Reaction R01325 (acnA), as in step 2 of module M00009.
12. Citrate <=> (3S)-Citryl-CoA. Reaction R01322. No gene is listed for this step.
13. (3S)-Citryl-CoA <=> Oxaloacetate + Acetyl-CoA. Reaction R00354. No gene is listed for this step.

## Cobalamin biosynthesis, anaerobic, uroporphyrinogen III => sirohydrochlorin => cobyrinate a,c-diamide (module M00924, partly present)
1. Uroporphyrinogen III <=> Precorrin 2. Reaction R03194 (cobA, SU9_015495), as in step 6 of module M00846.
2. Precorrin 2 <=> Sirohydrochlorin. Reaction R03947 (cobA), as in step 7 of module M00846.
3. Sirohydrochlorin <=> Cobalt-sirohydrochlorin. Sirohydrochlorin + Cobalt ion <=> Cobalt-sirohydrochlorin + 2 H+ (R05807, EC 4.99.1.3). Catalysed by sirohydrochlorin cobaltochelatase: SU9_007310.
4. Cobalt-sirohydrochlorin <=> Cobalt-factor III. Cobalt-sirohydrochlorin + S-Adenosyl-L-methionine <=> Cobalt-factor III + S-Adenosyl-L-homocysteine (R05808, EC 2.1.1.151). Catalysed by precorrin-2 C20-methyltransferase / precorrin-3B C17-methyltransferase: SU9_016580.
5. Cobalt-factor III <=> Cobalt-precorrin 4. Reaction R11580. No gene is listed for this step.
6. Cobalt-precorrin 4 <=> Cobalt-precorrin 5A. Cobalt-precorrin 4 + S-Adenosyl-L-methionine <=> Cobalt-precorrin 5A + S-Adenosyl-L-homocysteine (R05810, EC 2.1.1.271). Catalysed by precorrin-4/cobalt-precorrin-4 C11-methyltransferase: cobM (SU9_016635).
7. Cobalt-precorrin 5A <=> Cobalt-precorrin 5B. Reaction R07772. No gene is listed for this step.
8. Cobalt-precorrin 5B <=> Cobalt-precorrin 6. Cobalt-precorrin 5B + S-Adenosyl-L-methionine <=> Cobalt-precorrin 6 + S-Adenosyl-L-homocysteine (R07773, EC 2.1.1.195). Catalysed by cobalt-precorrin-5B (C1)-methyltransferase: SU9_016625.
9. Cobalt-precorrin 6 <=> Cobalt-dihydro-precorrin 6. Cobalt-precorrin 6 + NADH + H+ <=> Cobalt-dihydro-precorrin 6 + NAD+ (R05812, EC 1.3.1.106). Catalysed by precorrin-6A/cobalt-precorrin-6A reductase: SU9_016620.
10. Cobalt-dihydro-precorrin 6 <=> Cobalt-precorrin 7. Cobalt-dihydro-precorrin 6 + S-Adenosyl-L-methionine <=> Cobalt-precorrin 7 + S-Adenosyl-L-homocysteine + CO2 (R07774, EC 2.1.1.196). Catalysed by precorrin-6B C5,15-methyltransferase / cobalt-precorrin-6B C5,C15-methyltransferase: cbiE (SU9_005515), SU9_016640.
11. Cobalt-precorrin 7 <=> Cobalt-precorrin 8. Cobalt-precorrin 7 + S-Adenosyl-L-methionine <=> Cobalt-precorrin 8 + S-Adenosyl-L-homocysteine (R07775, EC 2.1.1.289). Catalysed by precorrin-6B C5,15-methyltransferase / cobalt-precorrin-6B C5,C15-methyltransferase: cbiE, SU9_016640.
12. Cobalt-precorrin 8 <=> Cobyrinate (R05814, EC 5.4.99.60). Catalysed by precorrin-8X/cobalt-precorrin-8 methylmutase: SU9_016575.
13. Cobyrinate <=> Cob(II)yrinate a,c diamide. Cobyrinate + 2 L-Glutamine + 2 ATP + 2 H2O <=> Cob(II)yrinate a,c diamide + 2 L-Glutamate + 2 ADP + 2 Orthophosphate (R05815, EC 6.3.5.11). Catalysed by cobyrinic acid a,c-diamide synthase: SU9_007300.

## Tetrahydrofolate biosynthesis, GTP => THF (module M00126, partly present)
1. GTP <=> Formamidopyrimidine nucleoside triphosphate. GTP + H2O <=> Formamidopyrimidine nucleoside triphosphate (R00428, EC 3.5.4.16). Catalysed by GTP cyclohydrolase IA: folE (SU9_019185), SU9_030850.
2. Formamidopyrimidine nucleoside triphosphate <=> 2,5-Diaminopyrimidine nucleoside triphosphate. Formamidopyrimidine nucleoside triphosphate + H2O <=> 2,5-Diaminopyrimidine nucleoside triphosphate + Formate (R05046, EC 3.5.4.16). Catalysed by GTP cyclohydrolase IA: folE, SU9_030850.
3. 2,5-Diaminopyrimidine nucleoside triphosphate <=> 2,5-Diamino-6-(5'-triphosphoryl-3',4'-trihydroxy-2'-oxopentyl)-amino-4-oxopyrimidine (R05048, EC 3.5.4.16). Catalysed by GTP cyclohydrolase IA: folE, SU9_030850.
4. 2,5-Diamino-6-(5'-triphosphoryl-3',4'-trihydroxy-2'-oxopentyl)-amino-4-oxopyrimidine <=> 7,8-Dihydroneopterin 3'-triphosphate. 7,8-Dihydroneopterin 3'-triphosphate + H2O <=> 2,5-Diamino-6-(5'-triphosphoryl-3',4'-trihydroxy-2'-oxopentyl)-amino-4-oxopyrimidine (R04639, EC 3.5.4.16). Catalysed by GTP cyclohydrolase IA: folE, SU9_030850.
5. 7,8-Dihydroneopterin 3'-triphosphate <=> Dihydroneopterin phosphate. Reaction R04638. No gene is listed for this step.
6. Dihydroneopterin phosphate <=> 7,8-Dihydroneopterin. Reaction R04621. No gene is listed for this step.
- Alternative to steps 5-6: 7,8-Dihydroneopterin 3'-triphosphate <=> 7,8-Dihydroneopterin. 7,8-Dihydroneopterin 3'-triphosphate + 3 H2O <=> 7,8-Dihydroneopterin + 3 Orthophosphate (R04620, EC 3.1.3.1). Catalysed by alkaline phosphatase D: SU9_008235, SU9_031300.
7. 7,8-Dihydroneopterin <=> 6-(Hydroxymethyl)-7,8-dihydropterin. 7,8-Dihydroneopterin <=> Glycolaldehyde + 6-(Hydroxymethyl)-7,8-dihydropterin (R03504, EC 4.1.2.25). Catalysed by 7,8-dihydroneopterin aldolase/epimerase/oxygenase: folB (SU9_019210).
8. 6-(Hydroxymethyl)-7,8-dihydropterin <=> 6-Hydroxymethyl-7,8-dihydropterin diphosphate. ATP + 6-(Hydroxymethyl)-7,8-dihydropterin <=> AMP + 6-Hydroxymethyl-7,8-dihydropterin diphosphate (R03503, EC 2.7.6.3). Catalysed by 2-amino-4-hydroxy-6-hydroxymethyldihydropteridine diphosphokinase: folK (SU9_019215).
9. From the product of step 7: 6-(Hydroxymethyl)-7,8-dihydropterin <=> Dihydropteroate. 6-(Hydroxymethyl)-7,8-dihydropterin + 4-Aminobenzoate <=> Dihydropteroate + H2O (R03066, EC 2.5.1.15). Catalysed by dihydropteroate synthase: folP (SU9_019200).
10. From the product of step 8: 6-Hydroxymethyl-7,8-dihydropterin diphosphate <=> Dihydropteroate. 6-Hydroxymethyl-7,8-dihydropterin diphosphate + 4-Aminobenzoate <=> Diphosphate + Dihydropteroate (R03067, EC 2.5.1.15). Catalysed by dihydropteroate synthase: folP.
11. Dihydropteroate <=> Dihydrofolate. ATP + Dihydropteroate + L-Glutamate <=> ADP + Orthophosphate + Dihydrofolate (R02237, EC 6.3.2.12, 6.3.2.17). Catalysed by dihydrofolate synthase / folylpolyglutamate synthase: SU9_010915.
12. Dihydrofolate <=> Tetrahydrofolate. Reaction R00936 or R00939. No gene is listed for this step.

## Cobalamin biosynthesis, aerobic, uroporphyrinogen III => precorrin 2 => cobyrinate a,c-diamide (module M00925, partly present)
1. Uroporphyrinogen III <=> Precorrin 2. Reaction R03194 (cobA, SU9_015495), as in step 6 of module M00846.
2. Precorrin 2 <=> Precorrin 3A. S-Adenosyl-L-methionine + Precorrin 2 <=> S-Adenosyl-L-homocysteine + Precorrin 3A + H+ (R03948, EC 2.1.1.130). Catalysed by precorrin-2 C20-methyltransferase / precorrin-3B C17-methyltransferase: SU9_016580.
3. Precorrin 3A <=> Precorrin 3B. Precorrin 3A + Oxygen + NADH + H+ <=> Precorrin 3B + NAD+ + H2O (R05217, EC 1.14.13.83). Catalysed by precorrin-3B synthase: cobG (SU9_016570).
4. Precorrin 3B <=> Precorrin 4. S-Adenosyl-L-methionine + Precorrin 3B <=> S-Adenosyl-L-homocysteine + Precorrin 4 (R05180, EC 2.1.1.131). Catalysed by precorrin-2 C20-methyltransferase / precorrin-3B C17-methyltransferase: SU9_016580.
5. Precorrin 4 <=> Precorrin 5. S-Adenosyl-L-methionine + Precorrin 4 <=> S-Adenosyl-L-homocysteine + Precorrin 5 (R05181, EC 2.1.1.133). Catalysed by precorrin-4/cobalt-precorrin-4 C11-methyltransferase: cobM.
6. Precorrin 5 <=> Precorrin 6X. Reaction R05219. No gene is listed for this step.
7. Precorrin 6X <=> Precorrin 6Y. Precorrin 6Y + NADP+ <=> Precorrin 6X + NADPH + H+ (R05150, EC 1.3.1.54). Catalysed by precorrin-6A/cobalt-precorrin-6A reductase: SU9_016620.
8. Precorrin 6Y <=> Precorrin 8X. 2 S-Adenosyl-L-methionine + Precorrin 6Y <=> 2 S-Adenosyl-L-homocysteine + Precorrin 8X + CO2 (R05149, EC 2.1.1.132). Catalysed by precorrin-6B C5,15-methyltransferase / cobalt-precorrin-6B C5,C15-methyltransferase: cbiE, SU9_016640.
9. Precorrin 8X <=> Hydrogenobyrinate (R05177, EC 5.4.99.61). Catalysed by precorrin-8X/cobalt-precorrin-8 methylmutase: SU9_016575.
10. Hydrogenobyrinate <=> Hydrogenobyrinate a,c diamide. Hydrogenobyrinate + 2 L-Glutamine + 2 ATP + 2 H2O <=> Hydrogenobyrinate a,c diamide + 2 Orthophosphate + 2 L-Glutamate + 2 ADP (R05224, EC 6.3.5.9). Catalysed by cobyrinic acid a,c-diamide synthase: SU9_007300.
11. Hydrogenobyrinate a,c diamide <=> Cob(II)yrinate a,c diamide. Hydrogenobyrinate a,c diamide + Cobalt ion + ATP + H2O <=> Cob(II)yrinate a,c diamide + Orthophosphate + ADP + H+ (R05227, EC 6.6.1.2). Catalysed by cobaltochelatase CobN: cobN (SU9_016565).

## Methionine biosynthesis, aspartate => homoserine => methionine (module M00017, partly present)
1. L-Aspartate <=> 4-Phospho-L-aspartate. Reaction R00480 (SU9_018410), as in step 1 of module M00016.
2. 4-Phospho-L-aspartate <=> L-Aspartate 4-semialdehyde. Reaction R02291 (SU9_011050, SU9_018415), as in step 2 of module M00016.
3. L-Aspartate 4-semialdehyde <=> L-Homoserine. Reaction R01773 (SU9_023930), as in step 3 of module M00018. Alternatively: Reaction R01775 (SU9_023930), as in step 3 of module M00018.
4. L-Homoserine <=> O-Succinyl-L-homoserine. Reaction R01777. No gene is listed for this step.
5. O-Succinyl-L-homoserine <=> L-Cystathionine. O-Succinyl-L-homoserine + L-Cysteine <=> L-Cystathionine + Succinate (R03260, EC 2.5.1.48). Catalysed by cystathionine gamma-synthase: SU9_002740, SU9_022040.
6. From the product of step 3: L-Homoserine <=> O-Phospho-L-homoserine. Reaction R01771 (SU9_023940), as in step 4 of module M00018.
7. O-Phospho-L-homoserine <=> L-Cystathionine. Reaction R13363. No gene is listed for this step.
8. L-Cystathionine <=> L-Homocysteine. L-Cystathionine + H2O <=> L-Homocysteine + Ammonia + Pyruvate (R01286, EC 4.4.1.13). Catalysed by cysteine-S-conjugate beta-lyase: SU9_002210, SU9_017115.
9. L-Homocysteine <=> L-Methionine. 5-Methyltetrahydrofolate + L-Homocysteine <=> Tetrahydrofolate + L-Methionine (R00946, EC 2.1.1.13). Catalysed by 5-methyltetrahydrofolate--homocysteine methyltransferase: metH (SU9_006055). Alternatively: 5-Methyltetrahydropteroyltri-L-glutamate + L-Homocysteine <=> Tetrahydropteroyltri-L-glutamate + L-Methionine (R04405, EC 2.1.1.14). Catalysed by 5-methyltetrahydropteroyltriglutamate--homocysteine methyltransferase: metE (SU9_027915).

## Heme biosynthesis, plants and bacteria, glutamate => heme (module M00121, partly present)
1. L-Glutamate <=> L-Glutamyl-tRNA(Glu). tRNA(Glu) + L-Glutamate + ATP <=> L-Glutamyl-tRNA(Glu) + Diphosphate + AMP (R05578, EC 6.1.1.17). Catalysed by glutamyl-tRNA synthetase: SU9_024995.
2. L-Glutamyl-tRNA(Glu) <=> (S)-4-Amino-5-oxopentanoate. Reaction R04109 (SU9_015505), as in step 1 of module M00926.
3. (S)-4-Amino-5-oxopentanoate <=> 5-Aminolevulinate. Reaction R02272 (hemL), as in step 2 of module M00926.
4. 5-Aminolevulinate <=> Porphobilinogen. Reaction R00036 (hemB), as in step 3 of module M00926.
5. Porphobilinogen <=> Hydroxymethylbilane. Reaction R00084 (hemC), as in step 4 of module M00926.
6. Hydroxymethylbilane <=> Uroporphyrinogen III. Reaction R03165 (SU9_012595, SU9_015495), as in step 5 of module M00926.
7. Uroporphyrinogen III <=> Coproporphyrinogen III. Reaction R03197 (hemE), as in step 6 of module M00926.
8. Coproporphyrinogen III <=> Protoporphyrinogen IX. Reaction R03220 or R06895. No gene is listed for this step.
9. Protoporphyrinogen IX <=> Protoporphyrin. Protoporphyrinogen IX + 3 Oxygen <=> Protoporphyrin + 3 Hydrogen peroxide (R03222, EC 1.3.3.4). Catalysed by protoporphyrinogen/coproporphyrinogen III oxidase: hemG.
10. Protoporphyrin <=> Heme. Protoporphyrin + Fe2+ <=> Heme + 2 H+ (R00310, EC 4.98.1.1). Catalysed by protoporphyrin/coproporphyrin ferrochelatase: SU9_026315.

## Lysine degradation, bacteria, L-lysine => glutarate => succinate/acetyl-CoA (module M00957, partly present)
1. L-Lysine <=> 5-Aminopentanamide. L-Lysine + Oxygen <=> 5-Aminopentanamide + CO2 + H2O (R00449, EC 1.13.12.2). Catalysed by lysine 2-monooxygenase: SU9_005005.
2. 5-Aminopentanamide <=> 5-Aminopentanoate. 5-Aminopentanamide + H2O <=> 5-Aminopentanoate + Ammonia (R02273, EC 3.5.1.30). Catalysed by 5-aminopentanamidase: SU9_005010.
3. 5-Aminopentanoate <=> 5-Oxopentanoate. 5-Aminopentanoate + 2-Oxoglutarate <=> 5-Oxopentanoate + L-Glutamate (R02274, EC 2.6.1.48). Catalysed by 4-aminobutyrate aminotransferase / (S)-3-amino-2-methylpropionate transaminase / 5-aminovalerate transaminase: gabT.
4. 5-Oxopentanoate <=> Glutarate. 5-Oxopentanoate + NAD+ + H2O <=> Glutarate + NADH + H+ (R02401, EC 1.2.1.20). Catalysed by succinate-semialdehyde dehydrogenase / glutarate-semialdehyde dehydrogenase: SU9_020625, SU9_029640.
5. Glutarate + 2-Oxoglutarate <=> (S)-2-Hydroxyglutarate + Succinate. Reaction R12216. No gene is listed for this step.
6. (S)-2-Hydroxyglutarate <=> 2-Oxoglutarate. (S)-2-Hydroxyglutarate + Quinone <=> 2-Oxoglutarate + Hydroquinone (R12217, EC 1.1.5.13). Catalysed by (S)-2-hydroxyglutarate dehydrogenase: lhgO (SU9_015630).
7. From the product of step 4: Glutarate <=> Glutaryl-CoA. Reaction R13035. No gene is listed for this step.
8. Glutaryl-CoA <=> Crotonoyl-CoA. Glutaryl-CoA + Electron-transferring flavoprotein <=> Crotonoyl-CoA + Reduced electron-transferring flavoprotein + CO2 (R02488, EC 1.3.8.6). Catalysed by glutaryl-CoA dehydrogenase: SU9_006635.
9. Crotonoyl-CoA <=> (S)-3-Hydroxybutanoyl-CoA. Reaction R03026 (SU9_024425, SU9_029255), as in step 26 of module M00087.
10. (S)-3-Hydroxybutanoyl-CoA <=> Acetoacetyl-CoA. Reaction R01975 (SU9_029255), as in step 27 of module M00087.
11. Acetoacetyl-CoA <=> Acetyl-CoA. Reaction R00238 (SU9_002450, SU9_003840, SU9_009530, SU9_013265, SU9_024145, SU9_029250, SU9_009430, SU9_027210), as in step 28 of module M00087.

## Leucine degradation, leucine => acetoacetate + acetyl-CoA (module M00036, partly present)
1. L-Leucine <=> 4-Methyl-2-oxopentanoate. L-Leucine + 2-Oxoglutarate <=> 4-Methyl-2-oxopentanoate + L-Glutamate (R01090, EC 2.6.1.42). Catalysed by branched-chain amino acid aminotransferase: SU9_005445, SU9_024875.
2. 4-Methyl-2-oxopentanoate + Enzyme N6-(lipoyl)lysine => [Dihydrolipoyllysine-residue (2-methylpropanoyl)transferase] S-(3-methylbutanoyl)dihydrolipoyllysine. 4-Methyl-2-oxopentanoate + Thiamin diphosphate <=> 3-Methyl-1-hydroxybutyl-ThPP + CO2 (R07601, EC 1.2.4.4). Catalysed by 2-oxoisovalerate dehydrogenase E1 component subunit alpha: pdhA (SU9_016855), pdhA (SU9_016925); 2-oxoisovalerate dehydrogenase E1 component subunit beta: SU9_016850, SU9_016920. Then: 3-Methyl-1-hydroxybutyl-ThPP + Enzyme N6-(lipoyl)lysine <=> [Dihydrolipoyllysine-residue (2-methylpropanoyl)transferase] S-(3-methylbutanoyl)dihydrolipoyllysine + Thiamin diphosphate (R07602, EC 1.2.4.4). Catalysed by 2-oxoisovalerate dehydrogenase E1 component subunit alpha: pdhA; 2-oxoisovalerate dehydrogenase E1 component subunit beta: SU9_016850, SU9_016920.
3. [Dihydrolipoyllysine-residue (2-methylpropanoyl)transferase] S-(3-methylbutanoyl)dihydrolipoyllysine <=> 3-Methylbutanoyl-CoA + Enzyme N6-(dihydrolipoyl)lysine. 3-Methylbutanoyl-CoA + Enzyme N6-(dihydrolipoyl)lysine <=> CoA + [Dihydrolipoyllysine-residue (2-methylpropanoyl)transferase] S-(3-methylbutanoyl)dihydrolipoyllysine (R04097, EC 2.3.1.168). Catalysed by 2-oxoisovalerate dehydrogenase E2 component (dihydrolipoyl transacylase): SU9_016845, SU9_016915.
4. Enzyme N6-(dihydrolipoyl)lysine <=> Enzyme N6-(lipoyl)lysine. Reaction R07618 (lpdA), as in step 6 of module M00009.
5. From the product of step 3: 3-Methylbutanoyl-CoA <=> 3-Methylcrotonyl-CoA. 3-Methylbutanoyl-CoA + FAD <=> 3-Methylcrotonyl-CoA + FADH2 (R04095, EC 1.3.8.7). Catalysed by acyl-CoA dehydrogenase: SU9_000655, SU9_006310, SU9_030610.
6. 3-Methylcrotonyl-CoA <=> 3-Methylglutaconyl-CoA. ATP + 3-Methylcrotonyl-CoA + HCO3- <=> ADP + Orthophosphate + 3-Methylglutaconyl-CoA (R04138, EC 6.4.1.4). Catalysed by 3-methylcrotonyl-CoA carboxylase alpha subunit: SU9_011840; 3-methylcrotonyl-CoA carboxylase beta subunit: SU9_011835.
7. 3-Methylglutaconyl-CoA <=> (S)-3-Hydroxy-3-methylglutaryl-CoA. Reaction R02085. No gene is listed for this step.
8. (S)-3-Hydroxy-3-methylglutaryl-CoA <=> Acetoacetate. (S)-3-Hydroxy-3-methylglutaryl-CoA <=> Acetyl-CoA + Acetoacetate (R01360, EC 4.1.3.4). Catalysed by hydroxymethylglutaryl-CoA lyase: SU9_011845.

## Cobalamin biosynthesis, cobyrinate a,c-diamide => cobalamin (module M00122, partly present)
1. Cob(II)yrinate a,c diamide <=> Adenosyl cobyrinate a,c diamide. 2 ATP + 2 Cob(II)yrinate a,c diamide + [Reduced NADPH---hemoprotein reductase] <=> 2 Triphosphate + 2 Adenosyl cobyrinate a,c diamide + [Oxidized NADPH---hemoprotein reductase] (R12184, EC 2.5.1.17). Catalysed by cob(I)alamin adenosyltransferase: SU9_024055; cob(I)alamin adenosyltransferase: cobO (SU9_007295).
2. Adenosyl cobyrinate a,c diamide <=> Adenosyl cobyrinate hexaamide. Adenosyl cobyrinate a,c diamide + 4 L-Glutamine + 4 ATP + 4 H2O <=> Adenosyl cobyrinate hexaamide + 4 L-Glutamate + 4 Orthophosphate + 4 ADP (R05225, EC 6.3.5.10). Catalysed by adenosylcobyric acid synthase: SU9_007285.
3. Adenosyl cobyrinate hexaamide <=> Adenosyl cobinamide. ATP + Adenosyl cobyrinate hexaamide + (R)-1-Aminopropan-2-ol <=> ADP + Orthophosphate + Adenosyl cobinamide (R07302, EC 6.3.1.10). Catalysed by adenosylcobinamide-phosphate synthase: SU9_007280.
4. Adenosyl cobinamide <=> Adenosyl cobinamide phosphate. Reaction R05221 or R06558. No gene is listed for this step.
- Alternative to steps 3-4: Adenosyl cobyrinate hexaamide <=> Adenosyl cobinamide phosphate. Adenosyl cobyrinate hexaamide + D-1-Aminopropan-2-ol O-phosphate + ATP <=> Adenosyl cobinamide phosphate + ADP + Orthophosphate (R06529, EC 6.3.1.10). Catalysed by adenosylcobinamide-phosphate synthase: SU9_007280.
5. Adenosyl cobinamide phosphate <=> Adenosine-GDP-cobinamide. Reaction R05222. No gene is listed for this step.
6. New starting compound: Dimethylbenzimidazole <=> N1-(5-Phospho-alpha-D-ribosyl)-5,6-dimethylbenzimidazole. Nicotinate D-ribonucleotide + Dimethylbenzimidazole <=> Nicotinate + N1-(5-Phospho-alpha-D-ribosyl)-5,6-dimethylbenzimidazole + H+ (R04148, EC 2.4.2.21). Catalysed by nicotinate-nucleotide--dimethylbenzimidazole phosphoribosyltransferase: cobT (SU9_005510), cobT (SU9_008750).
7. N1-(5-Phospho-alpha-D-ribosyl)-5,6-dimethylbenzimidazole <=> alpha-Ribazole. N1-(5-Phospho-alpha-D-ribosyl)-5,6-dimethylbenzimidazole + H2O <=> alpha-Ribazole + Orthophosphate (R04594, EC 3.1.3.73). Catalysed by ribonuclease H / adenosylcobalamin/alpha-ribazole phosphatase: SU9_009365.
8. Adenosine-GDP-cobinamide + alpha-Ribazole <=> Cobamide coenzyme. Cobamide coenzyme + GMP <=> Adenosine-GDP-cobinamide + alpha-Ribazole (R05223, EC 2.7.8.26). Catalysed by adenosylcobinamide-GDP ribazoletransferase: SU9_008770.

## Phenylacetate degradation, phenylaxetate => acetyl-CoA/succinyl-CoA (module M00878, partly present)
1. Phenylacetic acid <=> Phenylacetyl-CoA. ATP + Phenylacetic acid + CoA <=> AMP + Diphosphate + Phenylacetyl-CoA (R02539, EC 6.2.1.30). Catalysed by phenylacetate-CoA ligase: paaF (SU9_003875).
2. Phenylacetyl-CoA <=> 2-(1,2-Epoxy-1,2-dihydrophenyl)acetyl-CoA. Phenylacetyl-CoA + Oxygen + NADPH + H+ <=> 2-(1,2-Epoxy-1,2-dihydrophenyl)acetyl-CoA + H2O + NADP+ (R09838, EC 1.14.13.149). Catalysed by ring-1,2-phenylacetyl-CoA epoxidase subunit PaaA: paaA (SU9_016965); ring-1,2-phenylacetyl-CoA epoxidase subunit PaaB: paaB (SU9_016970); ring-1,2-phenylacetyl-CoA epoxidase subunit PaaC: paaC (SU9_016975); ring-1,2-phenylacetyl-CoA epoxidase subunit PaaD: paaJ (SU9_016980); ring-1,2-phenylacetyl-CoA epoxidase subunit PaaE: paaK (SU9_016985).
3. 2-(1,2-Epoxy-1,2-dihydrophenyl)acetyl-CoA <=> 2-Oxepin-2(3H)-ylideneacetyl-CoA (R09837, EC 5.3.3.18). Catalysed by 2-(1,2-epoxy-1,2-dihydrophenyl)acetyl-CoA isomerase: SU9_014395, SU9_023020.
4. 2-Oxepin-2(3H)-ylideneacetyl-CoA <=> 3-Oxo-5,6-dehydrosuberyl-CoA semialdehyde. Reaction R09836. No gene is listed for this step.
5. 3-Oxo-5,6-dehydrosuberyl-CoA semialdehyde <=> 3-Oxo-5,6-dehydrosuberyl-CoA. Reaction R09820. No gene is listed for this step.
6. 3-Oxo-5,6-dehydrosuberyl-CoA <=> 5-Carboxy-2-pentenoyl-CoA. 3-Oxo-5,6-dehydrosuberyl-CoA + CoA <=> 5-Carboxy-2-pentenoyl-CoA + Acetyl-CoA (R09839, EC 2.3.1.223). Catalysed by 2-(1,2-epoxy-1,2-dihydrophenyl)acetyl-CoA isomerase: SU9_014395, SU9_023020.
7. 5-Carboxy-2-pentenoyl-CoA <=> (3S)-3-Hydroxyadipyl-CoA. 5-Carboxy-2-pentenoyl-CoA + H2O <=> (3S)-3-Hydroxyadipyl-CoA (R06942, EC 4.2.1.17). Catalysed by enoyl-CoA hydratase: SU9_024425; 3-hydroxyacyl-CoA dehydrogenase / enoyl-CoA hydratase / 3-hydroxybutyryl-CoA epimerase: SU9_029255.
